One subsystem of Rhodobacter sphaeroides ATCC 17029 (jmcamza/biotech-strains-gems), a genome-scale metabolic model of Cereibacter sphaeroides ATCC 17029: 7 reactions and 5 genes.
The model file names no subsystems; reactions are grouped by the subsystem or pathway that their identifiers have in BiGG, VMH, KEGG or MetaCyc, so a group may be only a fragment of its pathway.

1. 4 hydroxyphenylacetate 3 monooxygenase FADH2, EC 1.14.14.9
   FADH2 + O2 + 4-Hydroxyphenylacetate -> FAD + H2O + 3-4-Dihydroxyphenylacetate  (cytosol)
   Genes: WP_011841582.1

2. 3 4 dihydroxyphenylacetate 2 3 dioxygenase, EC 1.13.11.15
   O2 + 3-4-Dihydroxyphenylacetate -> H+ + 2-Hydroxy-5-carboxymethylmuconate-Semialdehyde  (cytosol)
   Genes: WP_002719641.1

3. 5 carboxymethyl 2 hydroxymuconate delta isomerase, EC 5.3.3.10
   5-Carboxymethyl-2-hydroxymuconate -> 5-Carboxy-2-oxohept-3-enedioate  (cytosol)

4. 5 carboxy 2 oxohept 3 enedioate decarboxylation
   H+ + 5-Carboxy-2-oxohept-3-enedioate -> CO2 + 2-Hydroxyhepta-2-4-dienedioate  (cytosol)
   Genes: WP_011841246.1

5. 2hh24dd hydratase
   H2O + 2-Hydroxyhepta-2-4-dienedioate -> 4-Hydroxy-2-ketopimelate  (cytosol)

6. 4h2kpi Lyase, EC 4.1.2.52
   4-Hydroxy-2-ketopimelate -> Pyruvate + Succinic semialdehyde  (cytosol)
   Genes: WP_011842612.1

7. 4 hydroxyphenylacetate 3 monooxygenase nadh, EC 1.14.14.9
   H+ + NADH + O2 + 4-Hydroxyphenylacetate -> H2O + NAD+ + 3-4-Dihydroxyphenylacetate  (cytosol)
   Genes: WP_011841582.1 or WP_011841584.1

Subsystem: 4 hydroxyphenylacetate catabolism